One subsystem of Path2Models BMID000000141143, a genome-scale metabolic model of Salmonella typhimurium (strain LT2 / SGSC1412 / ATCC 700720): 14 reactions and 16 genes.
The model assigns no subsystems; reactions are grouped by the KEGG pathway of their KEGG reaction, so a group may be only a fragment of its pathway. Arrows are two-way because the pipeline did not curate directions.

1. L-cysteine:[ThiI] sulfurtransferase, EC 2.8.1.7
   L-cysteine zwitterion + [Enzyme]-cysteine <-> L-alanine zwitterion + [Enzyme]-S-sulfanylcysteine  (intracellular)
   Genes: sufS [STM1373] or nifS [STM2543]

2. R07461
   [Enzyme]-S-sulfanylcysteine + C15813 <-> C15814  (intracellular)
   Genes: thiI [STM0425]

3. ATP:4-methyl-5-(2-hydroxyethyl)-thiazole 2-phosphotransferase, EC 2.7.1.50
   H(+) + ADP + 4-methyl-5-(2-phosphonatooxyethyl)thiazole(2-) <-> ATP + 5-(2-hydroxyethyl)-4-methylthiazole  (intracellular)
   Genes: thiM [STM2147] or MetaCyc_GH9O_874_MONOMER

4. ATP:4-amino-2-methyl-5-phosphomethylpyrimidine phosphotransferase, EC 2.7.4.7
   2-Methyl-4-amino-5-hydroxymethylpyrimidine diphosphate + ADP <-> ATP + 4-amino-2-methyl-5-phosphonatomethylpyrimidine(2-)  (intracellular)
   Genes: thiD [STM2146] or MetaCyc_GH9O_875_MONOMER

5. ATP:4-amino-5-hydroxymethyl-2-methylpyrimidine 5-phosphotransferase, EC 2.7.1.49
   H(+) + ADP + 4-amino-2-methyl-5-phosphonatomethylpyrimidine(2-) <-> ATP + 4-amino-5-hydroxymethyl-2-methylpyrimidine  (intracellular)
   Genes: thiD [STM2146] or MetaCyc_GH9O_875_MONOMER

6. R03472
   4-amino-5-hydroxymethyl-2-methylpyrimidine <-> 5-amino-1-(5-phosphonato-D-ribosyl)imidazol-3-ium  (intracellular)
   Genes: thiC [STM4164]

7. 2-methyl-4-amino-5-hydroxymethylpyrimidine-diphosphate:4-methyl-5-(2-phosphoethyl)-thiazole 2-methyl-4-aminopyridine-5-methenyltransferase, EC 2.5.1.3
   H(+) + 2-Methyl-4-amino-5-hydroxymethylpyrimidine diphosphate + 4-methyl-5-(2-phosphonatooxyethyl)thiazole(2-) <-> diphosphate(3-) + thiamine(1+) monophosphate(2-)  (intracellular)
   Genes: thiE [STM4163] or MetaCyc_GH9O_5142_MONOMER

8. ATP:[ThiS] adenylyltransferase, EC 2.7.7.73
   diphosphate(3-) + C15813 <-> C15810 + ATP  (intracellular)
   Genes: thiF [STM4162]

9. ATP:thiamin-phosphate phosphotransferase, EC 2.7.4.16
   ATP + thiamine(1+) monophosphate(2-) <-> ADP + Thiamine diphosphate  (intracellular)
   Genes: thiL [STM0419] or MetaCyc_GH9O_3157_MONOMER

10. Thiamin diphosphate phosphohydrolase, EC 3.6.1.15
   H2O + Thiamine diphosphate <-> H(+) + thiamine(1+) monophosphate(2-) + phosphate  (intracellular)
   Genes: thiL [STM0419]

11. ATP:thiamine phosphotransferase, EC 2.7.1.89
   H(+) + thiamine(1+) monophosphate(2-) + ADP <-> ATP + Thiamine  (intracellular)
   Genes: ycfN [STM1208]

12. thiamin monophosphate phosphohydrolase, EC 3.1.3.-
   H2O + thiamine(1+) monophosphate(2-) <-> phosphate + Thiamine  (intracellular)
   Genes: ycfN [STM1208]

13. 1-Deoxy-D-xylulose-5-phosphate pyruvate-lyase (carboxylating), EC 2.2.1.7
   H(+) + pyruvate + D-glyceraldehyde 3-phosphate <-> CO(2) + 1-deoxy-D-xylulose 5-phosphate(2-)  (intracellular)
   Genes: dxs [STM0422] or MetaCyc_GH9O_3154_MONOMER

14. 2-(2-carboxy-4-methylthiazol-5-yl)ethyl phosphate isomerase, EC 5.3.99.10
   2-(2-carboxy-4-methylthiazol-5-yl)ethyl phosphate <-> (R,Z)- 2-(2-carboxy-4-methylthiazol-5(2H)-ylidene)ethyl phosphate  (intracellular)

Genes: thiL, MetaCyc_GH9O_3157_MONOMER, ycfN, thiI, sufS, nifS, thiF, thiC, thiM, MetaCyc_GH9O_874_MONOMER, thiD, MetaCyc_GH9O_875_MONOMER, thiE, MetaCyc_GH9O_5142_MONOMER, dxs, MetaCyc_GH9O_3154_MONOMER

Subsystem: Thiamine metabolism